Pyruvate metabolism in Escherichia coli KTE71
Subsystem of AGORA2 Escherichia coli KTE71, a genome-scale metabolic model of Escherichia coli KTE71, version 2.01. It holds 33 reactions and 63 genes.

1. S-(2-Hydroxyacyl)glutathione hydrolase
   H2O + S-(2-Hydroxyacyl)glutathione <-> 2-Hydroxy carboxylate + Reduced glutathione  (cytosol)
   Genes: WP_016241459.1

2. Lactoylglutathione Lyase, EC 4.4.1.5
   Reduced glutathione + methylglyoxal -> (R)-S-lactoylglutathionate(1-)  (cytosol)
   Genes: A1UE_RS12220 or WP_001237796.1
   Rhea 19072; KEGG R02530; MetaNetX MNXR100355

3. Hydroxyacylglutathione Hydrolase, EC 3.1.2.6
   H2O + (R)-S-lactoylglutathionate(1-) -> Reduced glutathione + H+ + D-lactate  (cytosol)
   Genes: (WP_001052715.1 or A1UE_RS20490) or WP_016241459.1
   Rhea 25248; KEGG R01736; MetaNetX MNXR100353

4. D-Lactate dehydrogenase irreversible, EC 1.1.2.4, 1.1.2.5
   2 Ferricytochrome c + D-lactate -> 2 Ferrocytochrome C + 2 H+ + Pyruvate  (cytosol)
   Genes: A1UE_RS09480 or A1UE_RS14150
   MetaNetX MNXR68632

5. 4-hydroxy-2-oxohexanoate pyruvate-lyase (propanal-forming)
   Propanal + Pyruvate <-> 4-Hydroxy-2-oxohexanoate  (cytosol)
   Genes: A1UE_RS19715 or WP_001013499.1

6. D-Lactate Dehydrogenase, EC 1.1.1.28
   D-lactate + NAD+ <-> H+ + NADH + Pyruvate  (cytosol)
   Genes: (A1UE_RS14150 or A1UE_RS09480) or (A1UE_RS09480 or A1UE_RS14150)
   Rhea 16372; KEGG R00704; MetaNetX MNXR101037

7. pyruvate formate lyase, EC 2.3.1.54
   CoA + Pyruvate -> Acetyl-CoA + Formate  (cytosol)
   Genes: (A1UE_RS27135 or A1UE_RS17715 or A1UE_RS04360 or A1UE_RS00105) or (A1UE_RS00100 or A1UE_RS17710 or A1UE_RS17315)
   MetaNetX MNXR4175

8. acetaldehyde dehydrogenase (acetylating), EC 1.2.1.10
   Acetaldehyde + CoA + NAD+ <-> Acetyl-CoA + H+ + NADH  (cytosol)
   Genes: WP_000044314.1 or A1UE_RS14960 or A1UE_RS08005
   MetaNetX MNXR353

9. Acetyl-CoA:carbon-dioxide ligase (ADP-forming), EC 6.4.1.2
   Acetyl-CoA + Carboxybiotin-carboxyl-carrier protein -> Holocarboxylase (biotin covalent bound to Lys residue of apoC) + Malonyl-CoA  (cytosol)
   Genes: A1UE_RS20630 and A1UE_RS08570
   MetaNetX MNXR48676

10. Pyruvate-flavodoxin oxidoreductase (EC 1.2.7.-), EC 1.2.7.1
   Acetyl-CoA + CO2 + Reduced ferredoxin <-> CoA + Oxidized ferredoxin + H+ + Pyruvate  (cytosol)
   Genes: A1UE_RS14165
   MetaNetX MNXR84837

11. pyruvate oxidase, EC 1.2.2.2
   H2O + Pyruvate + Ubiquinone-8 -> Acetate + CO2 + Ubiquinol-8  (cytosol)
   Genes: A1UE_RS17480
   MetaNetX MNXR55841

12. acetate kinase, EC 2.7.2.1
   Acetate + ATP <-> Acetyl phosphate + ADP  (cytosol)
   Genes: (WP_000095707.1 or A1UE_RS08670 or A1UE_RS04355) or (A1UE_RS04355 or WP_016241469.1)
   MetaNetX MNXR390

13. acylphosphatase (2), EC 3.6.1.7
   Acetyl phosphate + H2O -> Acetate + H+ + phosphate  (cytosol)
   Genes: A1UE_RS16980
   MetaNetX MNXR461

14. Pyrophosphate:acetate phosphotransferase
   Acetate + Diphosphate -> Acetyl phosphate + phosphate  (cytosol)
   Genes: A1UE_RS19015 or WP_000855388.1
   MetaNetX MNXR8294

15. phosphotransacetylase, EC 2.3.1.8
   Acetyl-CoA + phosphate <-> Acetyl phosphate + CoA  (cytosol)
   Genes: WP_000086722.1 or A1UE_RS08665
   MetaNetX MNXR4502

16. Formate-hydrogen lyase, EC 1.2.1.2, 1.12.1.2
   Formate + H+ -> CO2 + Hydrogen  (cytosol)
   MetaNetX MNXR68996

17. D-lactate dehydrogenase, EC 1.1.2.4
   D-lactate + Ubiquinone-8 -> Pyruvate + Ubiquinol-8  (cytosol)
   Genes: A1UE_RS14150 or A1UE_RS09480
   MetaNetX MNXR69308

18. L-Citramalyl-CoA hydro-lyase
   (3S)-citramalyl-CoA(5-) <-> H2O + itaconyl-CoA(5-)  (cytosol)
   Genes: A1UE_RS01365

19. aldehyde dehydrogenase (aminoacetaldehyde, nad[c]), EC 1.2.1.3
   Aminoacetaldehyde + H2O + NAD+ <-> Glycine + 2 H+ + NADH  (cytosol)
   Genes: WP_000153502.1 or WP_000183980.1 or WP_016241211.1
   MetaNetX MNXR27865

20. (R)-Acetoin racemase
   (R)-Acetoin <-> (S)-Acetoin  (cytosol)
   Genes: WP_000816280.1 or A1UE_RS02985

21. 2-Oxogluterate synthase, EC 1.2.4.2, 1.8.1.4, 2.3.1.61
   CO2 + NADH + Succinyl-CoA -> 2-Oxoglutarate + CoA + NAD+  (cytosol)
   Genes: A1UE_RS18175 or A1UE_RS18170
   MetaNetX MNXR595

22. alcohol dehydrogenase (glycerol), EC 1.1.1.1
   D-Glyceraldehyde + H+ + NADH <-> Glycerol + NAD+  (cytosol)
   Genes: WP_001058802.1 or A1UE_RS14960 or WP_000061769.1 or A1UE_RS13700 or A1UE_RS01975 or A1UE_RS22000 or WP_000741518.1
   MetaNetX MNXR68334

23. Lactaldehyde Dehydrogenase, EC 1.2.1.22
   H2O + (S)-lactaldehyde + NAD+ -> 2 H+ + L-lactate + NADH  (cytosol)
   Genes: A1UE_RS01980 or A1UE_RS14005
   Rhea 14280; KEGG R01446; MetaNetX MNXR101018

24. S lactate acetaldehyde lyase formate forming
   L-lactate -> Acetaldehyde + Formate  (cytosol)
   Genes: A1UE_RS21600

25. L-Lactate dehydrogenase, irreversible
   2 Ferricytochrome c + L-lactate -> 2 Ferrocytochrome C + 2 H+ + Pyruvate  (cytosol)
   Genes: A1UE_RS01895

26. L-Lactate dehydrogenase (ubiquinone), EC 1.1.2.3
   L-lactate + Ubiquinone-8 -> Pyruvate + Ubiquinol-8  (cytosol)
   Genes: A1UE_RS01895
   MetaNetX MNXR55668

27. L-Lactate dehydrogenase (menaquinone), EC 1.1.2.3
   L-lactate + Menaquinone 8 -> Menaquinol 8 + Pyruvate  (cytosol)
   Genes: A1UE_RS01895
   MetaNetX MNXR69304

28. Lactaldehyde reductase (glycolaldehyde)
   glycolaldehyde + H+ + NADH <-> 1,2-Ethanediol + NAD+  (cytosol)
   Genes: WP_000013588.1 or A1UE_RS05795
   MetaNetX MNXR14888

29. Malic Enzyme (NADP), EC 1.1.1.40
   L-malate + NADP+ -> CO2 + NADPH + Pyruvate  (cytosol)
   Genes: WP_000342626.1 or A1UE_RS07965
   Rhea 18256; KEGG R00216; MetaNetX MNXR101443

30. Dihydroxyacetone phosphotransferase, EC 2.7.1.121
   glycerone + Phosphoenolpyruvate -> Dihydroxyacetone phosphate + Pyruvate  (cytosol)
   Genes: A1UE_RS15180 or A1UE_RS15180 or A1UE_RS15180 or A1UE_RS15175 or A1UE_RS15180 or A1UE_RS15170
   MetaNetX MNXR1539

31. Methylglyoxal Synthase, EC 4.2.3.3
   Dihydroxyacetone phosphate -> methylglyoxal + phosphate  (cytosol)
   Genes: A1UE_RS17005 or WP_000424181.1
   Rhea 17940; KEGG R01016; MetaNetX MNXR101551

32. phosphoenolpyruvate carboxylase, EC 4.1.1.31
   CO2 + H2O + Phosphoenolpyruvate -> H+ + Oxaloacetate + phosphate  (cytosol)
   Genes: A1UE_RS00080 or WP_001005586.1

33. Pyrophosphate:oxaloacetate carboxy-lyase (transphosphorylating)
   Oxaloacetate + Diphosphate -> CO2 + Phosphoenolpyruvate + phosphate  (cytosol)
   Genes: A1UE_RS05295 or WP_000122080.1
   MetaNetX MNXR6073

Genes: WP_016241459.1, A1UE_RS01365, WP_000153502.1, WP_000183980.1, WP_016241211.1, WP_000044314.1, A1UE_RS14960, A1UE_RS08005, A1UE_RS20630, A1UE_RS08570, WP_000095707.1, A1UE_RS08670, A1UE_RS04355, WP_016241469.1, WP_000816280.1, A1UE_RS02985, A1UE_RS16980, A1UE_RS18175, A1UE_RS18170, WP_001058802.1, WP_000061769.1, A1UE_RS13700, A1UE_RS01975, A1UE_RS22000, WP_000741518.1, A1UE_RS15180, A1UE_RS15175, A1UE_RS15170, A1UE_RS09480, A1UE_RS14150, WP_001052715.1, A1UE_RS20490, A1UE_RS19715, WP_001013499.1, A1UE_RS21600, A1UE_RS01980, A1UE_RS14005, WP_000013588.1, A1UE_RS05795, A1UE_RS12220, WP_001237796.1, A1UE_RS01895, WP_000342626.1, A1UE_RS07965, A1UE_RS17005, WP_000424181.1, A1UE_RS27135, A1UE_RS17715, A1UE_RS04360, A1UE_RS00105, A1UE_RS00100, A1UE_RS17710, A1UE_RS17315, A1UE_RS14165, A1UE_RS17480, A1UE_RS00080, WP_001005586.1, A1UE_RS19015, WP_000855388.1, A1UE_RS05295, WP_000122080.1, WP_000086722.1, A1UE_RS08665